Transport, Outer Membrane Porin in an organism or community that the file does not name (part 2 of 2)
Subsystem of E_coli_HM605 (behzadk/ParaGEM), a genome-scale metabolic model of an organism or community that the file does not name. It holds 274 reactions and 19 genes.
The model file names no subsystems; reactions are grouped by the subsystem or pathway that their identifiers have in BiGG, VMH, KEGG or MetaCyc, so a group may be only a fragment of its pathway.

137. Glyceraldehyde transport via diffusion (extracellular to periplasm) (GLYALDtex)
   D-Glyceraldehyde [extracellular space] <-> D-Glyceraldehyde [periplasm]
   Genes: EIL70035_1 or EIL71631_1 or EIL72275_1 or EIL72312_1 or EIL74450_1 or EIL74807_1 or EIL76469_1 or EIL77164_1

138. Glycine betaine transport via diffusion (extracellular to periplasm) (GLYBtex)
   Glycine betaine [extracellular space] <-> Glycine betaine [periplasm]
   Genes: EIL70035_1 or EIL71631_1 or EIL72275_1 or EIL72312_1 or EIL74450_1 or EIL74807_1 or EIL76469_1 or EIL77164_1

139. Glycerol-2-phosphate transport via diffusion (extracellular to periplasm) (GLYC2Ptex)
   Glycerol 2-phosphate [extracellular space] <-> Glycerol 2-phosphate [periplasm]
   Genes: EIL70035_1 or EIL71631_1 or EIL72275_1 or EIL72312_1 or EIL74450_1 or EIL74807_1 or EIL76469_1 or EIL77164_1

140. Glycerol-3-phosphate transport via diffusion (extracellular to periplasm) (GLYC3Ptex)
   Glycerol 3-phosphate [extracellular space] <-> Glycerol 3-phosphate [periplasm]
   Genes: EIL70035_1 or EIL71631_1 or EIL72275_1 or EIL72312_1 or EIL74450_1 or EIL74807_1 or EIL76469_1 or EIL77164_1

141. D-glycerate transport via diffusion (extracellular to periplasm) (GLYCAtex)
   (R)-Glycerate [extracellular space] <-> (R)-Glycerate [periplasm]
   Genes: EIL70035_1 or EIL71631_1 or EIL72275_1 or EIL72312_1 or EIL74450_1 or EIL74807_1 or EIL76469_1 or EIL77164_1

142. Glycolate transport via diffusion (extracellular to periplasm) (GLYCLTtex)
   Glycolate [extracellular space] <-> Glycolate [periplasm]
   Genes: EIL70035_1 or EIL71631_1 or EIL72275_1 or EIL72312_1 or EIL74450_1 or EIL74807_1 or EIL76469_1 or EIL77164_1

143. Glycerol transport via diffusion (extracellular to periplasm) (GLYCtex)
   Glycerol [extracellular space] <-> Glycerol [periplasm]
   Genes: EIL70035_1 or EIL71631_1 or EIL72275_1 or EIL72312_1 or EIL74450_1 or EIL74807_1 or EIL76469_1 or EIL77164_1 or EIL77817_1 or EIL79806_1

144. Glycine transport via diffusion (extracellular to periplasm) (GLYtex)
   Glycine [extracellular space] <-> Glycine [periplasm]
   Genes: EIL70035_1 or EIL71631_1 or EIL72275_1 or EIL72312_1 or EIL74450_1 or EIL74807_1 or EIL76469_1 or EIL77164_1

145. GMP transport via diffusion (extracellular to periplasm) (GMPtex)
   GMP [extracellular space] <-> GMP [periplasm]
   Genes: EIL70035_1 or EIL71631_1 or EIL72275_1 or EIL72312_1 or EIL74450_1 or EIL74807_1 or EIL76469_1 or EIL77164_1

146. Guanosine transport via diffusion (extracellular to periplasm) (GSNtex)
   Guanosine [extracellular space] <-> Guanosine [periplasm]
   Genes: EIL70035_1 or EIL71631_1 or EIL72275_1 or EIL72312_1 or EIL74450_1 or EIL74807_1 or EIL76469_1 or EIL77164_1

147. Glutathione transport via diffusion (extracellular to periplasm) (GTHRDtex)
   Reduced glutathione [extracellular space] <-> Reduced glutathione [periplasm]
   Genes: EIL70035_1 or EIL71631_1 or EIL72275_1 or EIL72312_1 or EIL74450_1 or EIL74807_1 or EIL76469_1 or EIL77164_1

148. GTP transport via diffusion (extracellular to periplasm) (GTPtex)
   GTP [extracellular space] <-> GTP [periplasm]
   Genes: EIL70035_1 or EIL71631_1 or EIL72275_1 or EIL72312_1 or EIL74450_1 or EIL74807_1 or EIL76469_1 or EIL77164_1

149. Hydrogen peroxide transport via diffusion (external) (H2O2tex)
   Hydrogen peroxide [extracellular space] <-> Hydrogen peroxide [periplasm]
   Genes: EIL70035_1 or EIL71631_1 or EIL72275_1 or EIL72312_1 or EIL74450_1 or EIL74807_1 or EIL76469_1 or EIL77164_1

150. H2O transport via diffusion (extracellular to periplasm) (H2Otex)
   H2O [extracellular space] <-> H2O [periplasm]
   Genes: EIL70035_1 or EIL71631_1 or EIL72275_1 or EIL72312_1 or EIL74450_1 or EIL74480_1 or EIL74807_1 or EIL76007_1 or EIL76469_1 or EIL76610_1 or EIL77164_1 or EIL77817_1 or EIL79806_1 (can also be spontaneous)

151. H2s transport via diffusion (extracellular to periplasm) (H2Stex)
   Hydrogen sulfide [extracellular space] <-> Hydrogen sulfide [periplasm]
   Genes: EIL70035_1 or EIL71631_1 or EIL72275_1 or EIL72312_1 or EIL74450_1 or EIL74807_1 or EIL76469_1 or EIL77164_1

152. Hydrogen transport via diffusion (extracellular to periplasm) (H2tex)
   H2 [extracellular space] <-> H2 [periplasm]
   Genes: EIL70035_1 or EIL71631_1 or EIL72275_1 or EIL72312_1 or EIL74450_1 or EIL74807_1 or EIL76469_1 or EIL77164_1 or EIL77817_1 or EIL79806_1

153. 3-hydroxycinnamic acid transport via diffusion (extracellular to periplasm) (HCINNMtex)
   3-hydroxycinnamic acid [extracellular space] <-> 3-hydroxycinnamic acid [periplasm]
   Genes: EIL70035_1 or EIL71631_1 or EIL72275_1 or EIL72312_1 or EIL74450_1 or EIL74807_1 or EIL76469_1 or EIL77164_1

154. Mercury (Hg+2) transport via diffusion (extracellular to periplasm) (HG2tex)
   Hg2+ [extracellular space] <-> Hg2+ [periplasm]
   Genes: EIL70035_1 or EIL71631_1 or EIL72275_1 or EIL72312_1 or EIL74450_1 or EIL74807_1 or EIL76469_1 or EIL77164_1

155. L-histidine transport via diffusion (extracellular to periplasm) (HIStex)
   L-Histidine [extracellular space] <-> L-Histidine [periplasm]
   Genes: EIL70035_1 or EIL71631_1 or EIL72275_1 or EIL72312_1 or EIL74450_1 or EIL74807_1 or EIL76469_1 or EIL77164_1

156. L-homoserine transport via diffusion (extracellular to periplasm) (HOMtex)
   L-Homoserine [extracellular space] <-> L-Homoserine [periplasm]
   Genes: EIL70035_1 or EIL71631_1 or EIL72275_1 or EIL72312_1 or EIL74450_1 or EIL74807_1 or EIL76469_1 or EIL77164_1

157. 3-(3-hydroxyphenyl)propionate transport via diffusion (extracellular to periplasm) (HPPPNtex)
   3-(3-hydroxy-phenyl)propionate [extracellular space] <-> 3-(3-hydroxy-phenyl)propionate [periplasm]
   Genes: EIL70035_1 or EIL71631_1 or EIL72275_1 or EIL72312_1 or EIL74450_1 or EIL74807_1 or EIL76469_1 or EIL77164_1

158. Proton transport via diffusion (extracellular to periplasm) (Htex)
   H+ [extracellular space] <-> H+ [periplasm]
   Genes: EIL70035_1 or EIL71631_1 or EIL72275_1 or EIL72312_1 or EIL74450_1 or EIL74807_1 or EIL76469_1 or EIL77164_1 or EIL77817_1 or EIL79806_1

159. Hexanoate transport via diffusion (extracellular to periplasm) (HXAtex)
   Hexanoate (n-C6:0) [extracellular space] <-> Hexanoate (n-C6:0) [periplasm]
   Genes: EIL70035_1 or EIL71631_1 or EIL72275_1 or EIL72312_1 or EIL74450_1 or EIL74807_1 or EIL76469_1 or EIL77164_1

160. Hypoxanthine transport via diffusion (extracellular to periplasm) (HYXNtex)
   Hypoxanthine [extracellular space] <-> Hypoxanthine [periplasm]
   Genes: EIL70035_1 or EIL71631_1 or EIL72275_1 or EIL72312_1 or EIL74450_1 or EIL74807_1 or EIL76469_1 or EIL77164_1 or EIL77817_1 or EIL79806_1

161. Citrate transport via diffusion extracellular to periplasm (ICITtex)
   Isocitrate [extracellular space] <-> Isocitrate [periplasm]
   Genes: EIL70035_1 or EIL71631_1 or EIL72275_1 or EIL74450_1 or EIL74807_1 or EIL75137_1 or EIL77164_1 or EIL80086_1

162. L-idonate transport via diffusion (extracellular to periplasm) (IDONtex)
   L-Idonate [extracellular space] <-> L-Idonate [periplasm]
   Genes: EIL70035_1 or EIL71631_1 or EIL72275_1 or EIL72312_1 or EIL74450_1 or EIL74807_1 or EIL76469_1 or EIL77164_1

163. L-isoleucine transport via diffusion (extracellular to periplasm) (ILEtex)
   L-Isoleucine [extracellular space] <-> L-Isoleucine [periplasm]
   Genes: EIL70035_1 or EIL71631_1 or EIL72275_1 or EIL72312_1 or EIL74450_1 or EIL74807_1 or EIL76469_1 or EIL77164_1 or EIL77817_1 or EIL79806_1

164. IMP transport via diffusion (extracellular to periplasm) (IMPtex)
   IMP [extracellular space] <-> IMP [periplasm]
   Genes: EIL70035_1 or EIL71631_1 or EIL72275_1 or EIL72312_1 or EIL74450_1 or EIL74807_1 or EIL76469_1 or EIL77164_1

165. Indole transport via diffusion (extracellular to periplasm) (INDOLEtex)
   Indole [extracellular space] <-> Indole [periplasm]
   Genes: EIL70035_1 or EIL71631_1 or EIL72275_1 or EIL72312_1 or EIL74450_1 or EIL74807_1 or EIL76469_1 or EIL77164_1

166. Inositol transport via diffusion (extracellular to periplasm) (INSTtex)
   Myo-Inositol [extracellular space] <-> Myo-Inositol [periplasm]
   Genes: EIL70035_1 or EIL71631_1 or EIL72275_1 or EIL72312_1 or EIL74450_1 or EIL74807_1 or EIL76469_1 or EIL77164_1

167. Isethionate transport via diffusion (extracellular to periplasm) (ISETACtex)
   Isethionic acid [extracellular space] <-> Isethionic acid [periplasm]
   Genes: EIL70035_1 or EIL71631_1 or EIL72275_1 or EIL72312_1 or EIL74450_1 or EIL74807_1 or EIL76469_1 or EIL77164_1 or EIL77817_1 or EIL79806_1

168. Potassium transport via diffusion (extracellular to periplasm) (Ktex)
   Potassium [extracellular space] <-> Potassium [periplasm]
   Genes: EIL70035_1 or EIL71631_1 or EIL72275_1 or EIL72312_1 or EIL74450_1 or EIL74807_1 or EIL76469_1 or EIL77164_1 or EIL77817_1 or EIL79806_1

169. L-alanyl-D-glutamate transport via diffusion (extracellular to periplasm) (LALADGLUtex)
   L-alanine-D-glutamate [extracellular space] <-> L-alanine-D-glutamate [periplasm]
   Genes: EIL70035_1 or EIL71631_1 or EIL72275_1 or EIL74450_1 or EIL74807_1 or EIL76469_1 or EIL77164_1

170. L-alanyl-L-glutamate transport via diffusion (extracellular to periplasm) (LALALGLUtex)
   L-alanine-L-glutamate [extracellular space] <-> L-alanine-L-glutamate [periplasm]
   Genes: EIL70035_1 or EIL71631_1 or EIL72275_1 or EIL74450_1 or EIL74807_1 or EIL76469_1 or EIL77164_1

171. Lactose transport via diffusion (extracellular to periplasm) (LCTStex)
   Lactose [extracellular space] <-> Lactose [periplasm]
   Genes: EIL70035_1 or EIL71631_1 or EIL72275_1 or EIL72312_1 or EIL74450_1 or EIL74807_1 or EIL76469_1 or EIL77164_1

172. L-leucine transport via diffusion (extracellular to periplasm) (LEUtex)
   L-Leucine [extracellular space] <-> L-Leucine [periplasm]
   Genes: EIL70035_1 or EIL71631_1 or EIL72275_1 or EIL72312_1 or EIL74450_1 or EIL74807_1 or EIL76469_1 or EIL77164_1 or EIL77817_1 or EIL79806_1

173. Lipoate transport via diffusion (extracellular to periplasm) (LIPOtex)
   Lipoate [extracellular space] <-> Lipoate [periplasm]
   Genes: EIL70035_1 or EIL71631_1 or EIL72275_1 or EIL74450_1 or EIL74807_1 or EIL76469_1 or EIL77164_1

174. L-lactate transport via diffusion (extracellular to periplasm) (L_LACtex)
   L-Lactate [extracellular space] <-> L-Lactate [periplasm]
   Genes: EIL70035_1 or EIL71631_1 or EIL72275_1 or EIL72312_1 or EIL74450_1 or EIL74807_1 or EIL76469_1 or EIL77164_1

175. L-lysine transport via diffusion (extracellular to periplasm) (LYStex)
   L-Lysine [extracellular space] <-> L-Lysine [periplasm]
   Genes: EIL70035_1 or EIL71631_1 or EIL72275_1 or EIL72312_1 or EIL74450_1 or EIL74807_1 or EIL76469_1 or EIL77164_1 or EIL77817_1 or EIL79806_1

176. L-Lyxose transport via diffusion (extracellular to periplasm) (LYXtex)
   L-Lyxose [extracellular space] <-> L-Lyxose [periplasm]
   Genes: EIL70035_1 or EIL71631_1 or EIL72275_1 or EIL72312_1 or EIL74450_1 or EIL74807_1 or EIL76469_1 or EIL77164_1

177. D-Malate transport via diffusion (extracellular to periplasm) (MALDtex)
   D-Malate [extracellular space] <-> D-Malate [periplasm]
   Genes: EIL70035_1 or EIL71631_1 or EIL72275_1 or EIL72312_1 or EIL74450_1 or EIL74807_1 or EIL76469_1 or EIL77164_1

178. Malate transport via diffusion (extracellular to periplasm) (MALtex)
   L-Malate [extracellular space] <-> L-Malate [periplasm]
   Genes: EIL70035_1 or EIL71631_1 or EIL72275_1 or EIL72312_1 or EIL74450_1 or EIL74807_1 or EIL76469_1 or EIL77164_1

179. Mannose 6-phosphate transport via diffusion (extracellular to periplasm) (MAN6Ptex)
   D-Mannose 6-phosphate [extracellular space] <-> D-Mannose 6-phosphate [periplasm]
   Genes: EIL70035_1 or EIL71631_1 or EIL72275_1 or EIL72312_1 or EIL74450_1 or EIL74807_1 or EIL76469_1 or EIL77164_1

180. 2-O-alpha-mannosyl-D-glycerate transport via diffusion (extracellular to periplasm) (MANGLYCtex)
   2(alpha-D-Mannosyl)-D-glycerate [extracellular space] <-> 2(alpha-D-Mannosyl)-D-glycerate [periplasm]
   Genes: EIL70035_1 or EIL71631_1 or EIL72275_1 or EIL72312_1 or EIL74450_1 or EIL74807_1 or EIL76469_1 or EIL77164_1

181. D-mannose transport via diffusion (extracellular to periplasm) (MANtex)
   D-Mannose [extracellular space] <-> D-Mannose [periplasm]
   Genes: EIL70035_1 or EIL71631_1 or EIL72275_1 or EIL72312_1 or EIL74450_1 or EIL74807_1 or EIL76469_1 or EIL77164_1

182. Melibiose transport via diffusion (extracellular to periplasm) (MELIBtex)
   Melibiose [extracellular space] <-> Melibiose [periplasm]
   Genes: EIL70035_1 or EIL71631_1 or EIL72275_1 or EIL72312_1 or EIL74450_1 or EIL74807_1 or EIL76469_1 or EIL77164_1

183. Methanol transport via diffusion (extracellular to periplasm) (MEOHtex)
   Methanol [extracellular space] <-> Methanol [periplasm]
   Genes: EIL70035_1 or EIL71631_1 or EIL72275_1 or EIL74450_1 or EIL74807_1 or EIL76469_1 or EIL77164_1 or EIL77817_1 or EIL79806_1

184. L-methionine S-oxide diffusion (extracellular) (METSOX1tex)
   L-Methionine Sulfoxide [extracellular space] <-> L-Methionine Sulfoxide [periplasm]
   Genes: EIL70035_1 or EIL71631_1 or EIL72275_1 or EIL72312_1 or EIL74450_1 or EIL74807_1 or EIL76469_1 or EIL77164_1

185. L-methionine R-oxide diffusion (extracellular) (METSOX2tex)
   L-methionine-R-sulfoxide [extracellular space] <-> L-methionine-R-sulfoxide [periplasm]
   Genes: EIL70035_1 or EIL71631_1 or EIL72275_1 or EIL72312_1 or EIL74450_1 or EIL74807_1 or EIL76469_1 or EIL77164_1

186. L-methionine transport via diffusion (extracellular to periplasm) (METtex)
   L-Methionine [extracellular space] <-> L-Methionine [periplasm]
   Genes: EIL70035_1 or EIL71631_1 or EIL72275_1 or EIL72312_1 or EIL74450_1 or EIL74807_1 or EIL76469_1 or EIL77164_1

187. Magnesium (Mg+2) transport via diffusion (extracellular to periplasm) (MG2tex)
   Magnesium [extracellular space] <-> Magnesium [periplasm]
   Genes: EIL70035_1 or EIL71631_1 or EIL72275_1 or EIL72312_1 or EIL74450_1 or EIL74807_1 or EIL76469_1 or EIL77164_1 or EIL77817_1 or EIL79806_1

188. Minocycline transport via diffusion (extracellular to periplasm) (MINCYCtex)
   Minocycline [extracellular space] <-> Minocycline [periplasm]
   Genes: EIL70035_1 or EIL71631_1 or EIL72275_1 or EIL74450_1 or EIL74807_1 or EIL76469_1 or EIL77164_1

189. Mannitol transport via diffusion (extracellular to periplasm) (MNLtex)
   D-Mannitol [extracellular space] <-> D-Mannitol [periplasm]
   Genes: EIL70035_1 or EIL71631_1 or EIL72275_1 or EIL72312_1 or EIL74450_1 or EIL74807_1 or EIL76469_1 or EIL77164_1

190. Manganese (Mn+2) transport via diffusion (extracellular to periplasm) (MNtex)
   Mn2+ [extracellular space] <-> Mn2+ [periplasm]
   Genes: EIL70035_1 or EIL71631_1 or EIL72275_1 or EIL72312_1 or EIL74450_1 or EIL74807_1 or EIL76469_1 or EIL77164_1 or EIL77817_1 or EIL79806_1

191. Molybdate transport via diffusion (extracellular to periplasm) (MOBDtex)
   Molybdate [extracellular space] <-> Molybdate [periplasm]
   Genes: EIL70035_1 or EIL71631_1 or EIL72275_1 or EIL72312_1 or EIL74450_1 or EIL74807_1 or EIL76469_1 or EIL77164_1 or EIL77817_1 or EIL79806_1

192. Methanesulfonate transport via diffusion (extracellular to periplasm) (MSO3tex)
   Methanesulfonate [extracellular space] <-> Methanesulfonate [periplasm]
   Genes: EIL70035_1 or EIL71631_1 or EIL72275_1 or EIL72312_1 or EIL74450_1 or EIL74807_1 or EIL76469_1 or EIL77164_1 or EIL77817_1 or EIL79806_1

193. Nitrious oxide transport via diffusion (extracellular to periplasm) (N2Otex)
   Nitrous oxide [extracellular space] <-> Nitrous oxide [periplasm]
   Genes: EIL70035_1 or EIL71631_1 or EIL72275_1 or EIL72312_1 or EIL74450_1 or EIL74807_1 or EIL76469_1 or EIL77164_1

194. Nicotinic acid transport via diffusion (extracellular to periplasm) (NACtex)
   Nicotinate [extracellular space] <-> Nicotinate [periplasm]
   Genes: EIL70035_1 or EIL71631_1 or EIL72275_1 or EIL72312_1 or EIL74450_1 or EIL74807_1 or EIL76469_1 or EIL77164_1

195. Sodium transport via diffusion (extracellular to periplasm) (NAtex)
   Sodium [extracellular space] <-> Sodium [periplasm]
   Genes: EIL70035_1 or EIL71631_1 or EIL72275_1 or EIL72312_1 or EIL74450_1 or EIL74807_1 or EIL76469_1 or EIL77164_1 or EIL77817_1 or EIL79806_1

196. Ammonia transport via diffusion (extracellular to periplasm) (NH4tex)
   Ammonium [extracellular space] <-> Ammonium [periplasm]
   Genes: EIL70035_1 or EIL71631_1 or EIL72275_1 or EIL72312_1 or EIL74450_1 or EIL74807_1 or EIL76469_1 or EIL77164_1 or EIL77817_1 or EIL79806_1 (can also be spontaneous)

197. Nickel transport via diffusion (extracellular to periplasm) (NI2tex)
   Nickel [extracellular space] <-> Nickel [periplasm]
   Genes: EIL70035_1 or EIL71631_1 or EIL72275_1 or EIL72312_1 or EIL74450_1 or EIL74807_1 or EIL76469_1 or EIL77164_1 or EIL77817_1 or EIL79806_1

198. NMN transport via diffusion (extracellular to periplasm) (NMNtex)
   NMN [extracellular space] <-> NMN [periplasm]
   Genes: EIL70035_1 or EIL71631_1 or EIL72275_1 or EIL72312_1 or EIL74450_1 or EIL74807_1 or EIL76469_1 or EIL77164_1

199. Nitrite transport via diffusion (extracellular to periplasm) (NO2tex)
   Nitrite [extracellular space] <-> Nitrite [periplasm]
   Genes: EIL70035_1 or EIL71631_1 or EIL72275_1 or EIL72312_1 or EIL74450_1 or EIL74807_1 or EIL76469_1 or EIL77164_1 or EIL77817_1 or EIL79806_1

200. Nitrate transport via diffusion (extracellular to periplasm) (NO3tex)
   Nitrate [extracellular space] <-> Nitrate [periplasm]
   Genes: EIL70035_1 or EIL71631_1 or EIL72275_1 or EIL72312_1 or EIL74450_1 or EIL74807_1 or EIL76469_1 or EIL77164_1 or EIL77817_1 or EIL79806_1

201. Nitric oxide transport via diffusion (extracellular to periplasm) (NOtex)
   Nitric oxide [extracellular space] <-> Nitric oxide [periplasm]
   Genes: EIL70035_1 or EIL71631_1 or EIL72275_1 or EIL72312_1 or EIL74450_1 or EIL74807_1 or EIL76469_1 or EIL77164_1

202. Oxygen transport via diffusion (extracellular to periplasm) (O2tex)
   O2 [extracellular space] <-> O2 [periplasm]
   Genes: EIL70035_1 or EIL71631_1 or EIL72275_1 or EIL72312_1 or EIL74450_1 or EIL74807_1 or EIL76469_1 or EIL77164_1

203. Oxaloacetate transport via diffusion extracellular to periplasm (OAAtex), EC 5.3.2.2
   Oxaloacetate [extracellular space] <-> Oxaloacetate [periplasm]
   Genes: EIL70035_1 or EIL71631_1 or EIL72275_1 or EIL74450_1 or EIL74807_1 or EIL75137_1 or EIL77164_1 or EIL80086_1

204. Octanoate transport via diffusion (extracellular to periplasm) (OCTAtex)
   Octanoate (n-C8:0) [extracellular space] <-> Octanoate (n-C8:0) [periplasm]
   Genes: EIL70035_1 or EIL71631_1 or EIL72275_1 or EIL72312_1 or EIL74450_1 or EIL74807_1 or EIL76469_1 or EIL77164_1

205. Ornithine transport via diffusion (extracellular to periplasm) (ORNtex)
   Ornithine [extracellular space] <-> Ornithine [periplasm]
   Genes: EIL70035_1 or EIL71631_1 or EIL72275_1 or EIL72312_1 or EIL74450_1 or EIL74807_1 or EIL76469_1 or EIL77164_1

206. Orotate transport via diffusion (extracellular to periplasm) (OROTtex)
   Orotate [extracellular space] <-> Orotate [periplasm]
   Genes: EIL70035_1 or EIL71631_1 or EIL72275_1 or EIL72312_1 or EIL74450_1 or EIL74807_1 or EIL76469_1 or EIL77164_1

207. Phenethylacetaldehyde transport via diffusion (extracellular to periplasm) (PACALDtex)
   Phenylacetaldehyde [extracellular space] <-> Phenylacetaldehyde [periplasm]
   Genes: EIL70035_1 or EIL71631_1 or EIL72275_1 or EIL72312_1 or EIL74450_1 or EIL74807_1 or EIL76469_1 or EIL77164_1

208. Phenethylamine transport via diffusion (extracellular to periplasm) (PEAMNtex)
   Phenethylamine [extracellular space] <-> Phenethylamine [periplasm]
   Genes: EIL70035_1 or EIL71631_1 or EIL72275_1 or EIL72312_1 or EIL74450_1 or EIL74807_1 or EIL76469_1 or EIL77164_1

209. Phosphoenolpyruvate transport via diffusion extracellular to periplasm (PEPtex)
   Phosphoenolpyruvate [extracellular space] <-> Phosphoenolpyruvate [periplasm]

210. L-phenylalanine transport via diffusion (extracellular to periplasm) (PHEtex)
   L-Phenylalanine [extracellular space] <-> L-Phenylalanine [periplasm]
   Genes: EIL70035_1 or EIL71631_1 or EIL72275_1 or EIL72312_1 or EIL74450_1 or EIL74807_1 or EIL76469_1 or EIL77164_1

211. Phosphate transport via diffusion (extracellular to periplasm) (PItex)
   Phosphate [extracellular space] <-> Phosphate [periplasm]
   Genes: EIL70035_1 or EIL71631_1 or EIL72275_1 or EIL72312_1 or EIL74450_1 or EIL74807_1 or EIL76469_1 or EIL77164_1 or EIL77817_1 or EIL79806_1

212. Pantothenate transport via diffusion (extracellular to periplasm) (PNTOtex)
   (R)-Pantothenate [extracellular space] <-> (R)-Pantothenate [periplasm]
   Genes: EIL70035_1 or EIL71631_1 or EIL72275_1 or EIL72312_1 or EIL74450_1 or EIL74807_1 or EIL76469_1 or EIL77164_1

213. Propanal transport via diffusion (extracellular to periplasm) (PPALtex)
   Propanal [extracellular space] <-> Propanal [periplasm]
   Genes: EIL70035_1 or EIL71631_1 or EIL72275_1 or EIL72312_1 or EIL74450_1 or EIL74807_1 or EIL76469_1 or EIL77164_1

214. Propionate transport via diffusion (PPAtex)
   Propionate (n-C3:0) [extracellular space] <-> Propionate (n-C3:0) [periplasm]
   Genes: EIL70035_1 or EIL71631_1 or EIL72275_1 or EIL72312_1 or EIL74450_1 or EIL74807_1 or EIL76469_1 or EIL77164_1 or EIL77817_1 or EIL79806_1

215. 3-phenylpropionate transport via diffusion (extracellular to periplasm) (PPPNtex)
   Phenylpropanoate [extracellular space] <-> Phenylpropanoate [periplasm]
   Genes: EIL70035_1 or EIL71631_1 or EIL72275_1 or EIL72312_1 or EIL74450_1 or EIL74807_1 or EIL76469_1 or EIL77164_1

216. Phosphonate transport via diffusion (extracellular to periplasm) (PPTtex)
   Phosphonate [extracellular space] <-> Phosphonate [periplasm]
   Genes: EIL70035_1 or EIL71631_1 or EIL72275_1 or EIL72312_1 or EIL74450_1 or EIL74807_1 or EIL76469_1 or EIL77164_1

217. L-Prolinylglycine transport via diffusion (extracellular to periplasm) (PROGLYtex)
   L-Prolinylglycine [extracellular space] <-> L-Prolinylglycine [periplasm]
   Genes: EIL70035_1 or EIL71631_1 or EIL72275_1 or EIL72312_1 or EIL74450_1 or EIL74807_1 or EIL76469_1 or EIL77164_1

218. L-proline transport via diffusion (extracellular to periplasm) (PROtex)
   L-Proline [extracellular space] <-> L-Proline [periplasm]
   Genes: EIL70035_1 or EIL71631_1 or EIL72275_1 or EIL72312_1 or EIL74450_1 or EIL74807_1 or EIL76469_1 or EIL77164_1

219. Phospho-L-serine transport via diffusion (extracellular to periplasm) (PSERtex)
   O-Phospho-L-serine [extracellular space] <-> O-Phospho-L-serine [periplasm]
   Genes: EIL70035_1 or EIL71631_1 or EIL72275_1 or EIL72312_1 or EIL74450_1 or EIL74807_1 or EIL76469_1 or EIL77164_1

220. Putrescine transport via diffusion (extracellular to periplasm) (PTRCtex)
   Putrescine [extracellular space] <-> Putrescine [periplasm]
   Genes: EIL70035_1 or EIL71631_1 or EIL72275_1 or EIL72312_1 or EIL74450_1 or EIL74807_1 or EIL76469_1 or EIL77164_1

221. Pyridoxamine transport via diffusion (extracellular) (PYDAMtex)
   Pyridoxamine [extracellular space] <-> Pyridoxamine [periplasm]
   Genes: EIL70035_1 or EIL71631_1 or EIL72275_1 or EIL74450_1 or EIL74807_1 or EIL76469_1 or EIL77164_1

222. Pyridoxine transport via diffusion (extracellular) (PYDXNtex)
   Pyridoxine [extracellular space] <-> Pyridoxine [periplasm]
   Genes: EIL70035_1 or EIL71631_1 or EIL72275_1 or EIL74450_1 or EIL74807_1 or EIL76469_1 or EIL77164_1

223. Pyridoxal transport via diffusion (extracellular) (PYDXtex)
   Pyridoxal [extracellular space] <-> Pyridoxal [periplasm]
   Genes: EIL70035_1 or EIL71631_1 or EIL72275_1 or EIL74450_1 or EIL74807_1 or EIL76469_1 or EIL77164_1

224. Pyruvate transport via diffusion (extracellular to periplasm) (PYRtex)
   Pyruvate [extracellular space] <-> Pyruvate [periplasm]
   Genes: EIL70035_1 or EIL71631_1 or EIL72275_1 or EIL72312_1 or EIL74450_1 or EIL74807_1 or EIL76469_1 or EIL77164_1 or EIL77817_1 or EIL79806_1

225. Quinate transport via diffusion (extracellular to periplasm) (QUIN2tex)
   Quinate [extracellular space] <-> Quinate [periplasm]
   Genes: EIL70035_1 or EIL71631_1 or EIL72275_1 or EIL74450_1 or EIL74807_1 or EIL76469_1 or EIL77164_1

226. Ribose 5-phosphate transport via diffusion (extracellular to periplasm) (R5Ptex)
   Alpha-D-Ribose 5-phosphate [extracellular space] <-> Alpha-D-Ribose 5-phosphate [periplasm]
   Genes: EIL70035_1 or EIL71631_1 or EIL72275_1 or EIL72312_1 or EIL74450_1 or EIL74807_1 or EIL76469_1 or EIL77164_1

227. Raffinose transport transport via diffusion extracellular to periplasm (RAFFtex)
   Raffinose [extracellular space] <-> Raffinose [periplasm]
   Genes: EIL70035_1 or EIL71631_1 or EIL72275_1 or EIL72850_1 or EIL74450_1 or EIL74807_1 or EIL75137_1 or EIL76469_1 or EIL77164_1 or EIL80086_1

228. Ribose transport via diffusion (extracellular to periplasm) (RIBtex)
   D-Ribose [extracellular space] <-> D-Ribose [periplasm]
   Genes: EIL70035_1 or EIL71631_1 or EIL72275_1 or EIL72312_1 or EIL74450_1 or EIL74807_1 or EIL76469_1 or EIL77164_1

229. L-rhamnose transport via diffusion (extracellular to periplasm) (RMNtex)
   L-Rhamnose [extracellular space] <-> L-Rhamnose [periplasm]
   Genes: EIL70035_1 or EIL71631_1 or EIL72275_1 or EIL72312_1 or EIL74450_1 or EIL74807_1 or EIL76469_1 or EIL77164_1

230. D-sorbitol transport via diffusion (extracellular to periplasm) (SBTtex)
   D-Sorbitol [extracellular space] <-> D-Sorbitol [periplasm]
   Genes: EIL70035_1 or EIL71631_1 or EIL72275_1 or EIL72312_1 or EIL74450_1 or EIL74807_1 or EIL76469_1 or EIL77164_1

231. L-serine transport via diffusion (extracellular to periplasm) (SERtex)
   L-Serine [extracellular space] <-> L-Serine [periplasm]
   Genes: EIL70035_1 or EIL71631_1 or EIL72275_1 or EIL72312_1 or EIL74450_1 or EIL74807_1 or EIL76469_1 or EIL77164_1

232. Shikimate transport via diffusion (extracellular to periplasm) (SKMtex)
   Shikimate [extracellular space] <-> Shikimate [periplasm]
   Genes: EIL70035_1 or EIL71631_1 or EIL72275_1 or EIL72312_1 or EIL74450_1 or EIL74807_1 or EIL76469_1 or EIL77164_1

233. Sulfite transport via diffusion (extracellular to periplasm) (SO3tex)
   Sulfite [extracellular space] <-> Sulfite [periplasm]
   Genes: EIL70035_1 or EIL71631_1 or EIL72275_1 or EIL72312_1 or EIL74450_1 or EIL74807_1 or EIL76469_1 or EIL77164_1 or EIL77817_1 or EIL79806_1

234. Sulfate transport via diffusion (extracellular to periplasm) (SO4tex)
   Sulfate [extracellular space] <-> Sulfate [periplasm]
   Genes: EIL70035_1 or EIL71631_1 or EIL72275_1 or EIL72312_1 or EIL74450_1 or EIL74807_1 or EIL76469_1 or EIL77164_1 or EIL77817_1 or EIL79806_1

235. Spermidine transport via diffusion (extracellular to periplasm) (SPMDtex)
   Spermidine [extracellular space] <-> Spermidine [periplasm]
   Genes: EIL70035_1 or EIL71631_1 or EIL72275_1 or EIL72312_1 or EIL74450_1 or EIL74807_1 or EIL76469_1 or EIL77164_1

236. Succinate transport via diffusion (extracellular to periplasm) (SUCCtex)
   Succinate [extracellular space] <-> Succinate [periplasm]
   Genes: EIL70035_1 or EIL71631_1 or EIL72275_1 or EIL72312_1 or EIL74450_1 or EIL74807_1 or EIL76469_1 or EIL77164_1

237. Sucrose transport transport via diffusion (extracellular to periplasm) (SUCRtex)
   Sucrose [extracellular space] <-> Sucrose [periplasm]
   Genes: EIL70035_1 or EIL71631_1 or EIL72275_1 or EIL74450_1 or EIL74807_1 or EIL76469_1 or EIL77164_1

238. Sucrose transport via permease (SUCtpp)
   Sucrose [periplasm] -> Sucrose [cytosol]
   Genes: EIL72040_1

239. Sulfoaceate transport via diffusion (extracellular to periplasm) (SULFACtex)
   Sulfoacetate [extracellular space] <-> Sulfoacetate [periplasm]
   Genes: EIL70035_1 or EIL71631_1 or EIL72275_1 or EIL72312_1 or EIL74450_1 or EIL74807_1 or EIL76469_1 or EIL77164_1 or EIL77817_1 or EIL79806_1

240. D Tagatose transport via diffusion extracellular to periplasm (TAGtex)
   D-Tagatose [extracellular space] <-> D-Tagatose [periplasm]
   Genes: EIL70035_1 or EIL71631_1 or EIL72275_1 or EIL74450_1 or EIL74807_1 or EIL75137_1 or EIL77164_1 or EIL80086_1

241. D-tartrate transport via diffusion (extracellular to periplasm) (TARTRDtex)
   D-tartrate [extracellular space] <-> D-tartrate [periplasm]
   Genes: EIL70035_1 or EIL71631_1 or EIL72275_1 or EIL74450_1 or EIL74807_1 or EIL76469_1 or EIL77164_1

242. Tartrate transport via diffusion (extracellular to periplasm) (TARTRtex)
   L-tartrate [extracellular space] <-> L-tartrate [periplasm]
   Genes: EIL70035_1 or EIL71631_1 or EIL72275_1 or EIL72312_1 or EIL74450_1 or EIL74807_1 or EIL76469_1 or EIL77164_1

243. Taurine transport via diffusion (extracellular to periplasm) (TAURtex)
   Taurine [extracellular space] <-> Taurine [periplasm]
   Genes: EIL70035_1 or EIL71631_1 or EIL72275_1 or EIL72312_1 or EIL74450_1 or EIL74807_1 or EIL76469_1 or EIL77164_1 or EIL77817_1 or EIL79806_1

244. Thiocyanate transport via diffusion (extracellular to periplasm) (TCYNTtex)
   Thiocyanate [extracellular space] <-> Thiocyanate [periplasm]
   Genes: EIL70035_1 or EIL71631_1 or EIL72275_1 or EIL72312_1 or EIL74450_1 or EIL74807_1 or EIL76469_1 or EIL77164_1

245. Tetrathionate transport via diffusion extracellular to periplasm (TETtex)
   Tetrathionate [extracellular space] <-> Tetrathionate [periplasm]
   Genes: EIL70035_1 or EIL71631_1 or EIL72275_1 or EIL74450_1 or EIL74807_1 or EIL75137_1 or EIL77164_1 or EIL80086_1

246. Thymidine transport via diffusion (extracellular to periplasm) (THMDtex)
   Thymidine [extracellular space] <-> Thymidine [periplasm]
   Genes: EIL70035_1 or EIL71631_1 or EIL72275_1 or EIL72312_1 or EIL74450_1 or EIL74807_1 or EIL76469_1 or EIL77164_1

247. Thiamine transport via diffusion (extracellular to periplasm) (THMtex)
   Thiamin [extracellular space] <-> Thiamin [periplasm]
   Genes: EIL70035_1 or EIL71631_1 or EIL72275_1 or EIL72312_1 or EIL74450_1 or EIL74807_1 or EIL76469_1 or EIL77164_1

248. Phospho-L-threonine transport via diffusion (extracellular to periplasm) (THRPtex)
   L-Threonine O-3-phosphate [extracellular space] <-> L-Threonine O-3-phosphate [periplasm]
   Genes: EIL70035_1 or EIL71631_1 or EIL72275_1 or EIL72312_1 or EIL74450_1 or EIL74807_1 or EIL76469_1 or EIL77164_1

249. L-threonine transport via diffusion (extracellular to periplasm) (THRtex)
   L-Threonine [extracellular space] <-> L-Threonine [periplasm]
   Genes: EIL70035_1 or EIL71631_1 or EIL72275_1 or EIL72312_1 or EIL74450_1 or EIL74807_1 or EIL76469_1 or EIL77164_1

250. Thymine transport via diffusion (extracellular to periplasm) (THYMtex)
   Thymine [extracellular space] <-> Thymine [periplasm]
   Genes: EIL70035_1 or EIL71631_1 or EIL72275_1 or EIL72312_1 or EIL74450_1 or EIL74807_1 or EIL76469_1 or EIL77164_1

251. Trimethylamine N-oxide transport via diffusion (extracellular to periplasm) (TMAOtex)
   Trimethylamine N-oxide [extracellular space] <-> Trimethylamine N-oxide [periplasm]
   Genes: EIL70035_1 or EIL71631_1 or EIL72275_1 or EIL72312_1 or EIL74450_1 or EIL74807_1 or EIL76469_1 or EIL77164_1

252. Trimethylamine transport via diffusion (extracellular to periplasm) (TMAtex)
   Trimethylamine [extracellular space] <-> Trimethylamine [periplasm]
   Genes: EIL70035_1 or EIL71631_1 or EIL72275_1 or EIL72312_1 or EIL74450_1 or EIL74807_1 or EIL76469_1 or EIL77164_1

253. Trehalose transport via diffusion (extracellular to periplasm) (TREtex)
   Trehalose [extracellular space] <-> Trehalose [periplasm]
   Genes: EIL70035_1 or EIL71631_1 or EIL72275_1 or EIL72312_1 or EIL74450_1 or EIL74807_1 or EIL76469_1 or EIL77164_1

254. L-tryptophan transport via diffusion (extracellular to periplasm) (TRPtex)
   L-Tryptophan [extracellular space] <-> L-Tryptophan [periplasm]
   Genes: EIL70035_1 or EIL71631_1 or EIL72275_1 or EIL72312_1 or EIL74450_1 or EIL74807_1 or EIL76469_1 or EIL77164_1

255. Thiosulfate transport via diffusion (extracellular to periplasm) (TSULtex)
   Thiosulfate [extracellular space] <-> Thiosulfate [periplasm]
   Genes: EIL70035_1 or EIL71631_1 or EIL72275_1 or EIL72312_1 or EIL74450_1 or EIL74807_1 or EIL76469_1 or EIL77164_1 or EIL77817_1 or EIL79806_1

256. Tetracycline transport via diffusion (extracellular to periplasm) (TTRCYCtex)
   Tetracycline [extracellular space] <-> Tetracycline [periplasm]
   Genes: EIL70035_1 or EIL71631_1 or EIL72275_1 or EIL74450_1 or EIL74807_1 or EIL76469_1 or EIL77164_1

257. Tyramine transport via diffusion (extracellular to periplasm) (TYMtex)
   Tyramine [extracellular space] <-> Tyramine [periplasm]
   Genes: EIL70035_1 or EIL71631_1 or EIL72275_1 or EIL72312_1 or EIL74450_1 or EIL74807_1 or EIL76469_1 or EIL77164_1

258. Phopho-L-tyrosine transport via diffusion (extracellular to periplasm) (TYRPtex)
   Phosphotyrosine [extracellular space] <-> Phosphotyrosine [periplasm]
   Genes: EIL70035_1 or EIL71631_1 or EIL72275_1 or EIL72312_1 or EIL74450_1 or EIL74807_1 or EIL76469_1 or EIL77164_1

259. L-tyrosine transport via diffusion (extracellular to periplasm) (TYRtex)
   L-Tyrosine [extracellular space] <-> L-Tyrosine [periplasm]
   Genes: EIL70035_1 or EIL71631_1 or EIL72275_1 or EIL72312_1 or EIL74450_1 or EIL74807_1 or EIL76469_1 or EIL77164_1

260. UDP-N-acetyl-D-glucosamine transport via diffusion (extracellular to periplasm) (UACGAMtex)
   UDP-N-acetyl-D-glucosamine [extracellular space] <-> UDP-N-acetyl-D-glucosamine [periplasm]
   Genes: EIL70035_1 or EIL71631_1 or EIL72275_1 or EIL72312_1 or EIL74450_1 or EIL74807_1 or EIL76469_1 or EIL77164_1

261. UDP-N-acetyl-D-galactosamine transport via diffusion (extracellular to periplasm) (UDPACGALtex)
   UDP-N-acetyl-D-galactosamine [extracellular space] <-> UDP-N-acetyl-D-galactosamine [periplasm]
   Genes: EIL70035_1 or EIL71631_1 or EIL72275_1 or EIL72312_1 or EIL74450_1 or EIL74807_1 or EIL76469_1 or EIL77164_1

262. UDPgalactose transport via diffusion (extracellular to periplasm) (UDPGALtex)
   UDPgalactose [extracellular space] <-> UDPgalactose [periplasm]
   Genes: EIL70035_1 or EIL71631_1 or EIL72275_1 or EIL72312_1 or EIL74450_1 or EIL74807_1 or EIL76469_1 or EIL77164_1

263. UDP-D-glucuronate transport via diffusion (extracellular to periplasm) (UDPGLCURtex)
   UDP-D-glucuronate [extracellular space] <-> UDP-D-glucuronate [periplasm]
   Genes: EIL70035_1 or EIL71631_1 or EIL72275_1 or EIL72312_1 or EIL74450_1 or EIL74807_1 or EIL76469_1 or EIL77164_1

264. UDPglucose transport via diffusion (extracellular to periplasm) (UDPGtex)
   UDPglucose [extracellular space] <-> UDPglucose [periplasm]
   Genes: EIL70035_1 or EIL71631_1 or EIL72275_1 or EIL72312_1 or EIL74450_1 or EIL74807_1 or EIL76469_1 or EIL77164_1

265. UMP transport via diffusion (extracellular to periplasm) (UMPtex)
   UMP [extracellular space] <-> UMP [periplasm]
   Genes: EIL70035_1 or EIL71631_1 or EIL72275_1 or EIL72312_1 or EIL74450_1 or EIL74807_1 or EIL76469_1 or EIL77164_1

266. Uracil transport via diffusion (extracellular to periplasm) (URAtex)
   Uracil [extracellular space] <-> Uracil [periplasm]
   Genes: EIL70035_1 or EIL71631_1 or EIL72275_1 or EIL72312_1 or EIL74450_1 or EIL74807_1 or EIL76469_1 or EIL77164_1

267. Urea transport via diffusion (extracellular to periplasm) (UREAtex)
   Urea [extracellular space] <-> Urea [periplasm]
   Genes: EIL70035_1 or EIL71631_1 or EIL72275_1 or EIL74450_1 or EIL74807_1 or EIL76469_1 or EIL77164_1

268. L-valine transport via diffusion (extracellular to periplasm) (VALtex)
   L-Valine [extracellular space] <-> L-Valine [periplasm]
   Genes: EIL70035_1 or EIL71631_1 or EIL72275_1 or EIL72312_1 or EIL74450_1 or EIL74807_1 or EIL76469_1 or EIL77164_1 or EIL77817_1 or EIL79806_1

269. Xanthine transport via diffusion (extracellular to periplasm) (XANtex)
   Xanthine [extracellular space] <-> Xanthine [periplasm]
   Genes: EIL70035_1 or EIL71631_1 or EIL72275_1 or EIL72312_1 or EIL74450_1 or EIL74807_1 or EIL76469_1 or EIL77164_1

270. XMP transport via diffusion (extracellular to periplasm) (XMPtex)
   Xanthosine 5'-phosphate [extracellular space] <-> Xanthosine 5'-phosphate [periplasm]
   Genes: EIL70035_1 or EIL71631_1 or EIL72275_1 or EIL72312_1 or EIL74450_1 or EIL74807_1 or EIL76469_1 or EIL77164_1

271. Xanthosine transport via diffusion (extracellular to periplasm) (XTSNtex)
   Xanthosine [extracellular space] <-> Xanthosine [periplasm]
   Genes: EIL70035_1 or EIL71631_1 or EIL72275_1 or EIL72312_1 or EIL74450_1 or EIL74807_1 or EIL76469_1 or EIL77164_1

272. D-xylose transport via diffusion (extracellular to periplasm) (XYLtex)
   D-Xylose [extracellular space] <-> D-Xylose [periplasm]
   Genes: EIL70035_1 or EIL71631_1 or EIL72275_1 or EIL72312_1 or EIL74450_1 or EIL74807_1 or EIL76469_1 or EIL77164_1

273. L-xylulose transport via diffusion (extracellular to periplasm) (XYLUtex)
   L-Xylulose [extracellular space] <-> L-Xylulose [periplasm]
   Genes: EIL70035_1 or EIL71631_1 or EIL72275_1 or EIL72312_1 or EIL74450_1 or EIL74807_1 or EIL76469_1 or EIL77164_1

274. Zinc (Zn+2) transport via diffusion (extracellular to periplasm) (Zn2tex)
   Zinc [extracellular space] <-> Zinc [periplasm]
   Genes: EIL70035_1 or EIL71631_1 or EIL72275_1 or EIL72312_1 or EIL74450_1 or EIL74807_1 or EIL76469_1 or EIL77164_1 or EIL77817_1 or EIL79806_1